Cofactor and Prosthetic Group Biosynthesis in Shigella flexneri 2a (genome 42897.100)
Subsystem of BiGGr 42897_100, a genome-scale metabolic model of Shigella flexneri 2a (genome 42897.100). It holds 145 reactions and 130 genes.
The model file names no subsystems; reactions are grouped by the subsystem or pathway that their identifiers have in BiGG, VMH, KEGG or MetaCyc, so a group may be only a fragment of its pathway.

1. 3,4-Dihydroxy-2-butanone-4-phosphate synthase, EC 4.1.99.12
   D-ribulose 5-phosphate(2-) => (2S)-2-hydroxy-3-oxobutyl phosphate(2-) + formate + hydron  (cytosol)
   Genes: FHLAOEJC_00811

2. 5-amino-6-(5-phosphoribosylamino)uracil reductase, EC 1.1.1.193
   5-amino-6-(5-phospho-D-ribosylamino)uracil(2-) + hydron + NADPH(4-) => 5-amino-6-(5-phosphoribitylamino)uracil(2-) + NADP(3-)  (cytosol)
   Genes: FHLAOEJC_03968

3. pyrimidine phosphatase, EC 3.1.3.-, 3.1.3.104
   5-amino-6-(5-phosphoribitylamino)uracil(2-) + H2O => 5-amino-6-(D-ribitylamino)uracil + phosphate  (cytosol)
   Genes: FHLAOEJC_03465 or FHLAOEJC_00146

4. glutathione oxidoreductase, EC 1.8.1.7
   glutathione disulfide(2-) + hydron + NADPH(4-) <=> 2 glutathionate(1-) + NADP(3-)  (cytosol)
   Genes: FHLAOEJC_00342

5. formaldehyde glutathione ligase (spontaneous), EC 4.4.1.22
   formaldehyde + glutathionate(1-) <=> S-(hydroxymethyl)glutathione(1-)  (cytosol)
   Genes: none (spontaneous)

6. formaldehyde dehydrogenase, EC 1.1.1, 1.1.1.284
   S-(hydroxymethyl)glutathione(1-) + NAD(1-) <=> S-formylglutathionate(1-) + hydron + NADH(2-)  (cytosol)
   Genes: GAP

7. S-Formylglutathione hydralase, EC 3.1.2.12
   S-formylglutathionate(1-) + H2O => formate + glutathionate(1-) + hydron  (cytosol)
   Genes: FHLAOEJC_01730

8. coproporphyrinogen oxidase (O2 required), EC 1.3.3.3
   coproporphyrinogen III(4-) + 2 hydron + dioxygen => 2 CO2 + 2 H2O + protoporphyrinogen(2-)  (cytosol)
   Genes: FHLAOEJC_01454

9. protoporphyrinogen oxidase (aerobic), EC 1.3.3.4
   1.5 dioxygen + protoporphyrinogen(2-) => 3 H2O + protoporphyrinate  (cytosol)
   Genes: FHLAOEJC_00183

10. Ferrochelatase, EC 4.99.1.1
   iron(2+) + protoporphyrinate => 2 hydron + ferroheme b(2-)  (cytosol)
   Genes: FHLAOEJC_03895 or FHLAOEJC_01459 or FHLAOEJC_03208

11. uroporphyrinogen decarboxylase (uroporphyrinogen III), EC 4.1.1.37
   4 hydron + uroporphyrinogen III(8-) => 4 CO2 + coproporphyrinogen III(4-)  (cytosol)
   Genes: FHLAOEJC_04727

12. Oxygen Independent coproporphyrinogen-III oxidase, EC 1.3.98.3, 1.3.99.22
   2 (S)-S-adenosyl-L-methionine + coproporphyrinogen III(4-) => 2 CO2 + 2 5'-deoxyadenosine + 2 L-methionine + protoporphyrinogen(2-)  (cytosol)
   Genes: FHLAOEJC_00200

13. 5'-deoxyadenosine nuclosidase
   5'-deoxyadenosine + H2O => 5-deoxy-D-ribose + adenine  (cytosol)
   Genes: FHLAOEJC_04182

14. protoporphyrinogen oxidase (anaerobic), EC 1.3.3.4
   3 fumarate(2-) + protoporphyrinogen(2-) => protoporphyrinate + 3 succinate(2-)  (cytosol)
   Genes: FHLAOEJC_00183

15. thiamine-phosphate diphosphorylase, EC 2.5.1.3
   4-amino-2-methyl-5-diphosphonatooxymethylpyrimidine(3-) + 4-methyl-5-(2-phosphonatooxyethyl)thiazole(2-) + hydron => diphosphate(3-) + thiamine(1+) monophosphate(2-)  (cytosol)
   Genes: FHLAOEJC_04731

16. (L-seryl)adenylate synthase
   ATP(4-) + hydron + L-serine <=> diphosphate(3-) + L-seryl-AMP  (cytosol)
   Genes: FHLAOEJC_03809

17. enterochelin synthase
   3 2,3-dihydroxybenzoyl 5'-adenylate(1-) + 3 L-seryl-AMP => 6 adenosine 5'-monophosphate(2-) + enterobactin + 9 hydron  (cytosol)
   Genes: FHLAOEJC_03813

18. phosphopantothenoylcysteine decarboxylase, EC 4.1.1.36
   N-[(R)-4-phosphonatopantothenoyl]-L-cysteinate(3-) + hydron => CO2 + D-pantetheine 4'-phosphate(2-)  (cytosol)
   Genes: FHLAOEJC_04892

19. pantetheine-phosphate adenylyltransferase, EC 2.7.7.3
   ATP(4-) + hydron + D-pantetheine 4'-phosphate(2-) => 3'-dephospho-CoA(2-) + diphosphate(3-)  (cytosol)
   Genes: FHLAOEJC_04887

20. dephospho-CoA kinase, EC 2.7.1.24
   ATP(4-) + 3'-dephospho-CoA(2-) => ADP(3-) + coenzyme A(4-) + hydron  (cytosol)
   Genes: FHLAOEJC_04235

21. ThDP adenylyl transferase, EC 2.7.7
   ADP(3-) + hydron + thiamine(1+) diphosphate(3-) => adenosine thiamine triphosphate(2-) + phosphate  (cytosol)

22. o-succinylbenzoate-CoA ligase, EC 6.2.1.26
   ATP(4-) + coenzyme A(4-) + 2-succinatobenzoate => adenosine 5'-monophosphate(2-) + diphosphate(3-) + 4-(2-carboxyphenyl)-4-oxobutanoyl-CoA(5-)  (cytosol)
   Genes: FHLAOEJC_01619

23. 1,4-dihydroxy-2-napthoyl-CoA synthase
   hydron + 4-(2-carboxyphenyl)-4-oxobutanoyl-CoA(5-) => 1,4-dihydroxy-2-naphthoyl-CoA(4-) + H2O  (cytosol)
   Genes: FHLAOEJC_01617

24. 1,4-dihydroxy-2-napthoyl-CoA thioesterase
   1,4-dihydroxy-2-naphthoyl-CoA(4-) + H2O => coenzyme A(4-) + 1,4-dihydroxy-2-naphthoate + hydron  (cytosol)
   Genes: FHLAOEJC_02326

25. 1,4-dihydroxy-2-naphthoate octaprenyltransferase, EC 2.5.1.74
   1,4-dihydroxy-2-naphthoate + hydron + all-trans-octaprenyl diphosphate(3-) => 2-demethylmenaquinol-8 + CO2 + diphosphate(3-)  (cytosol)
   Genes: FHLAOEJC_04802

26. S-adenosylmethione:2-demthylmenaquinole methyltransferase (menaquinone 8), EC 2.1.1.163
   2-demethylmenaquinol-8 + (S)-S-adenosyl-L-methionine => S-adenosyl-L-homocysteine zwitterion + hydron + menaquinol-8  (cytosol)
   Genes: FHLAOEJC_00168

27. nicotinamide-nucleotide adenylyltransferase, EC 2.7.7.1, 2.7.7.18
   ATP(4-) + hydron + NMN(-) => NAD(1-) + diphosphate(3-)  (cytosol)
   Genes: FHLAOEJC_04345 or FHLAOEJC_03752

28. NAD kinase, EC 2.7.1.23
   ATP(4-) + NAD(1-) => ADP(3-) + hydron + NADP(3-)  (cytosol)
   Genes: FHLAOEJC_01254

29. 2,3-dihydro-2,3-dihydroxybenzoate dehydrogenase, EC 1.3.1.28
   2,3-dihydroxy-2,3-dihydrobenzoate + NAD(1-) <=> 2,3-dihydroxybenzoate + hydron + NADH(2-)  (cytosol)
   Genes: FHLAOEJC_03796

30. 2,3-dihydroxybenzoate adenylate synthase, EC 2.7.7.58
   2,3-dihydroxybenzoate + ATP(4-) + hydron => 2,3-dihydroxybenzoyl 5'-adenylate(1-) + diphosphate(3-)  (cytosol)
   Genes: FHLAOEJC_03798

31. 1-deoxy-D-xylulose 5-phosphate synthase, EC 2.2.1.7
   glyceraldehyde 3-phosphate(2-) + hydron + pyruvate => CO2 + 1-deoxy-D-xylulose 5-phosphate(2-)  (cytosol)
   Genes: FHLAOEJC_03962

32. 1-deoxy-D-xylulose reductoisomerase, EC 1.1.1.267
   1-deoxy-D-xylulose 5-phosphate(2-) + hydron + NADPH(4-) => 2-C-methyl-D-erythritol 4-phosphate(2-) + NADP(3-)  (cytosol)
   Genes: FHLAOEJC_04169

33. 2-C-methyl-D-erythritol 4-phosphate cytidylyltransferase, EC 2.7.7.60
   2-C-methyl-D-erythritol 4-phosphate(2-) + CTP(4-) + hydron => 4-CDP-2-C-methyl-D-erythritol(2-) + diphosphate(3-)  (cytosol)
   Genes: FHLAOEJC_01144

34. 4-(cytidine 5'-diphospho)-2-C-methyl-D-erythritol kinase, EC 2.7.1.148
   4-CDP-2-C-methyl-D-erythritol(2-) + ATP(4-) => 4-CDP-2-C-methyl-D-erythritol 2-phosphate(4-) + ADP(3-) + hydron  (cytosol)
   Genes: FHLAOEJC_02904

35. 2-C-methyl-D-erythritol 2,4-cyclodiphosphate synthase, EC 4.6.1.12
   4-CDP-2-C-methyl-D-erythritol 2-phosphate(4-) => 2-C-methyl-D-erythritol 2,4-cyclic diphosphate(2-) + cytidine 5'-monophosphate(2-)  (cytosol)
   Genes: FHLAOEJC_01145

36. nicotinate-nucleotide diphosphorylase (carboxylating), EC 2.4.2.19
   2 hydron + 5-O-phosphonato-alpha-D-ribofuranosyl diphosphate(5-) + quinolinate(2-) => CO2 + nicotinate D-ribonucleotide(2-) + diphosphate(3-)  (cytosol)
   Genes: FHLAOEJC_04229

37. Nicotinate-nucleotide dimethylbenzimidazole phosphoribosyltransferase, EC 2.4.2.21
   5,6-dimethylbenzimidazole + nicotinate D-ribonucleotide(2-) => alpha-ribazole 5'-phosphate(2-) + hydron + nicotinate  (cytosol)
   Genes: FHLAOEJC_01925

38. alpha-ribazole 5-phosphate phosphatase, EC 3.1.3.73
   alpha-ribazole 5'-phosphate(2-) + H2O => phosphate + alpha-ribazole  (cytosol)
   Genes: FHLAOEJC_03753

39. Adenosylcobalamin 5'-phosphate synthase, EC 2.7.8.26
   adenosylcobinamide guanosyl diphosphate(1-) + alpha-ribazole => cobamamide + guanosine 5'-monophosphate(2-) + hydron  (cytosol)
   Genes: FHLAOEJC_01924

40. cob(I)alamin adenosyltransferase, EC 2.5.1.17
   ATP(4-) + cob(I)alamin(1-) + hydron <=> cobamamide + triphosphate(4-)  (cytosol)
   Genes: FHLAOEJC_02840

41. Cobinamide adenyltransferase, EC 2.5.1.17
   ATP(4-) + cobinamide + hydron <=> adenosylcobinamide + triphosphate(4-)  (cytosol)
   Genes: FHLAOEJC_02840

42. Adenosyl cobinamide kinase, EC 2.7.1.156
   adenosylcobinamide + ATP(4-) => adenosylcobinamide phosphate(1-) + ADP(3-) + hydron  (cytosol)
   Genes: FHLAOEJC_01923

43. Adenosyl cobinamide phosphate guanyltransferase, EC 2.7.7.62
   adenosylcobinamide phosphate(1-) + GTP(4-) + hydron => adenosylcobinamide guanosyl diphosphate(1-) + diphosphate(3-)  (cytosol)
   Genes: FHLAOEJC_01923

44. Octaprenyl-hydroxybenzoate decarboxylase, EC 4.1.1.98
   4-hydroxy-3-octaprenylbenzoate + hydron => 2-octaprenylphenol + CO2  (cytosol)
   Genes: FHLAOEJC_01152 and FHLAOEJC_01570

45. 2-Octaprenylphenol hydroxylase (anaerobic)
   2-octaprenylphenol + 2 ATP(4-) + 3 H2O + NAD(1-) => 3-(all-trans-octaprenyl)benzene-1,2-diol + 2 ADP(3-) + 3 hydron + NADH(2-) + 2 phosphate  (cytosol)

46. 2-octaprenyl-6-hydroxyphenol methylase, EC 2.1.1.222
   3-(all-trans-octaprenyl)benzene-1,2-diol + (S)-S-adenosyl-L-methionine => 2-methoxy-6-(all-trans-octaprenyl)phenol + S-adenosyl-L-homocysteine zwitterion + hydron  (cytosol)
   Genes: FHLAOEJC_01648

47. 2-octaprenyl-6-methoxyphenol hydroxylase (NADPH)
   2-methoxy-6-(all-trans-octaprenyl)phenol + hydron + NADPH(4-) + dioxygen => 6-methoxy-2-octaprenylhydroquinone + H2O + NADP(3-)  (cytosol)
   Genes: FHLAOEJC_01005

48. 2-Octaprenyl-6-methoxy-benzoquinol methylase, EC 2.1.1.201
   6-methoxy-2-octaprenylhydroquinone + (S)-S-adenosyl-L-methionine => 5-methoxy-2-methyl-3-octaprenylhydroquinone + S-adenosyl-L-homocysteine zwitterion + hydron  (cytosol)
   Genes: FHLAOEJC_00168

49. 2-Octaprenyl-3-methyl-6-methoxy-1,4-benzoquinol hydroxylase (anaerobic)
   5-methoxy-2-methyl-3-octaprenylhydroquinone + 2 ATP(4-) + 3 H2O + NAD(1-) => 3-demethylubiquinol-8 + 2 ADP(3-) + 3 hydron + NADH(2-) + 2 phosphate  (cytosol)

50. 3-Dimethylubiquinonol 3-methyltransferase, EC 2.1.1.64
   3-demethylubiquinol-8 + (S)-S-adenosyl-L-methionine => S-adenosyl-L-homocysteine zwitterion + hydron + ubiquinol-8  (cytosol)
   Genes: FHLAOEJC_01648

51. 1-hydroxy-2-methyl-2-(E)-butenyl 4-diphosphate reductase (dmpp), EC 1.17.1.2
   (2E)-4-hydroxy-3-methylbut-2-enyl diphosphate(3-) + hydron + NADH(2-) => prenyl diphosphate(3-) + H2O + NAD(1-)  (cytosol)
   Genes: FHLAOEJC_04308

52. dimethylallyltranstransferase, EC 2.5.1.1
   prenyl diphosphate(3-) + isopentenyl diphosphate(3-) => geranyl diphosphate(3-) + diphosphate(3-)  (cytosol)
   Genes: FHLAOEJC_03961

53. geranyltranstransferase, EC 2.5.1.10
   geranyl diphosphate(3-) + isopentenyl diphosphate(3-) => 2-trans,6-trans-farnesyl diphosphate(3-) + diphosphate(3-)  (cytosol)
   Genes: FHLAOEJC_03961

54. Undecaprenyl diphosphate synthase, EC 2.5.1, 2.5.1.31, 2.5.1.
   2-trans,6-trans-farnesyl diphosphate(3-) + 8 isopentenyl diphosphate(3-) => 8 diphosphate(3-) + ditrans,polycis-undecaprenyl diphosphate(3-)  (cytosol)
   Genes: FHLAOEJC_04168

55. Octaprenyl pyrophosphate synthase, EC 2.5.1.90
   2-trans,6-trans-farnesyl diphosphate(3-) + 5 isopentenyl diphosphate(3-) => all-trans-octaprenyl diphosphate(3-) + 5 diphosphate(3-)  (cytosol)
   Genes: FHLAOEJC_00654

56. Hydroxybenzoate octaprenyltransferase, EC 2.5.1.39
   4-hydroxybenzoate + all-trans-octaprenyl diphosphate(3-) => 4-hydroxy-3-octaprenylbenzoate + diphosphate(3-)  (cytosol)
   Genes: FHLAOEJC_04614

57. isopentenyl-diphosphate D-isomerase, EC 5.3.3.2
   isopentenyl diphosphate(3-) <=> prenyl diphosphate(3-)  (cytosol)
   Genes: FHLAOEJC_01023

58. NAD nucleosidase, EC 3.2.2.5, 3.2.2.6, 3.5.1.-
   H2O + NAD(1-) => ADP-D-ribose(2-) + hydron + nicotinamide  (cytosol)

59. 1-hydroxy-2-methyl-2-(E)-butenyl 4-diphosphate reductase (ipdp), EC 1.17.1.2
   (2E)-4-hydroxy-3-methylbut-2-enyl diphosphate(3-) + hydron + NADH(2-) => H2O + isopentenyl diphosphate(3-) + NAD(1-)  (cytosol)
   Genes: FHLAOEJC_04308

60. Pyridoxine 5'-phosphate synthase
   1-deoxy-D-xylulose 5-phosphate(2-) + NAD(1-) + 4-(phosphonatooxy)-L-threonine(2-) => CO2 + 2 H2O + hydron + NADH(2-) + pyridoxine 5'-phosphate(2-) + phosphate  (cytosol)
   Genes: FHLAOEJC_01306 and FHLAOEJC_04284

61. diaminohydroxyphosphoribosylaminopryrimidine deaminase (25drapp), EC 3.5.4.26
   2,5-diamino-6-(1-D-ribosylamino)pyrimidin-4(3H)-one 5'-phosphate(2-) + H2O + hydron => 5-amino-6-(5-phospho-D-ribosylamino)uracil(2-) + ammonium  (cytosol)
   Genes: FHLAOEJC_03968

62. aspartate 1-decarboxylase, EC 4.1.1.11, 4.1.1.15
   L-aspartate(1-) + hydron => beta-alanine + CO2  (cytosol)
   Genes: FHLAOEJC_04205

63. pantothenate synthase, EC 6.3.2.1
   beta-alanine + ATP(4-) + (R)-pantoate => adenosine 5'-monophosphate(2-) + hydron + (R)-pantothenate + diphosphate(3-)  (cytosol)
   Genes: FHLAOEJC_04203

64. Biotin sulfoxide reductase, EC 1.-.-.-
   biotinate sulfoxide(1-) + hydron + NADPH(4-) => biotinate + H2O + NADP(3-)  (cytosol)
   Genes: FHLAOEJC_00284

65. NADP phosphatase, EC 3.1.3.-, 3.1.3.1, 3.1.3.2
   H2O + NADP(3-) => NAD(1-) + phosphate  (cytosol)

66. Erythrose 4-phosphate dehydrogenase, EC 1.2.1.72
   D-erythrose 4-phosphate(2-) + H2O + NAD(1-) <=> 4-O-phosphonato-D-erythronate(3-) + 2 hydron + NADH(2-)  (cytosol)
   Genes: FHLAOEJC_00986 or FHLAOEJC_02636 or FHLAOEJC_02243

67. Erythronate 4-phosphate (4per) dehydrogenase, EC 1.1.1.290
   4-O-phosphonato-D-erythronate(3-) + NAD(1-) <=> hydron + NADH(2-) + (R)-3-hydroxy-2-oxo-4-(phosphonatoooxy)butanoate  (cytosol)
   Genes: FHLAOEJC_01561

68. Biotin sulfoxide reductase
   biotinate sulfoxide(1-) + hydron + NADH(2-) => biotinate + H2O + NAD(1-)  (cytosol)
   Genes: FHLAOEJC_00284

69. pyridoxine 5'-phosphate oxidase (anaerboic
   NAD(1-) + pyridoxine 5'-phosphate(2-) => hydron + NADH(2-) + pyridoxal 5'-phosphate(2-)  (cytosol)

70. flavin reductase, EC 1.5.1.30, 1.5.1.41
   hydron + NADPH(4-) + riboflavin => NADP(3-) + 1,5-dihydroriboflavin  (cytosol)
   Genes: FHLAOEJC_00177 or (FHLAOEJC_01133 and FHLAOEJC_01134)

71. dihydrofolate reductase, EC 1.5.1.3
   dihydrofolate(2-) + hydron + NADPH(4-) <=> NADP(3-) + (6S)-5,6,7,8-tetrahydrofolate(2-)  (cytosol)
   Genes: FHLAOEJC_02421 or FHLAOEJC_04288

72. 2-dehydropantoate 2-reductase, EC 1.1.1.169
   2-dehydropantoate + hydron + NADPH(4-) => NADP(3-) + (R)-pantoate  (cytosol)
   Genes: FHLAOEJC_03957 or FHLAOEJC_00104

73. flavin reductase (NAD), EC 1.5.1.36, 1.5.1.41
   hydron + NADH(2-) + riboflavin => NAD(1-) + 1,5-dihydroriboflavin  (cytosol)
   Genes: FHLAOEJC_00177

74. 7-cyano-7-deazaguanine reductase, EC 1.7.1.13
   3 hydron + 2 NADPH(4-) + 7-cyano-7-deazaguanine => 2 NADP(3-) + 7-ammoniomethyl-7-deazaguanine  (cytosol)
   Genes: FHLAOEJC_04451

75. 7-deaza-7-carboxyguanine synthase, EC 4.3.99.3
   5,6,7,8-tetrahydropterin-6-carboxylate + hydron => 7-carboxylato-7-deazaguanine + ammonium  (cytosol)

76. 7-cyano-7-carbaguanine synthase, EC 6.3.4.20
   ATP(4-) + 7-carboxylato-7-deazaguanine + ammonium => ADP(3-) + H2O + hydron + phosphate + 7-cyano-7-deazaguanine  (cytosol)
   Genes: FHLAOEJC_03928

77. Dihydromonapterin reductase
   7,8-dihydromonapterin + hydron + NADPH(4-) => NADP(3-) + tetrahydromonapterin  (cytosol)
   Genes: FHLAOEJC_02421

78. 2-succinyl-5-enolpyruvyl-6-hydroxy-3-cyclohexene-1-carboxylate synthase, EC 2.2.1.9
   2-oxoglutarate(2-) + hydron + isochorismate(2-) => (1R,2S,5S,6S)-2-(3-carboxylatopropanoyl)-5-[(1-carboxylatovinyl)oxy]-6-hydroxycyclohex-3-ene-1-carboxylate + CO2  (cytosol)
   Genes: FHLAOEJC_01615

79. 2-succinyl-6-hydroxy-2,4-cyclohexadiene 1-carboxylate synthase, EC 4.2.99.20
   (1R,2S,5S,6S)-2-(3-carboxylatopropanoyl)-5-[(1-carboxylatovinyl)oxy]-6-hydroxycyclohex-3-ene-1-carboxylate => (1R,6R)-2-(3-carboxylatopropanoyl)-6-hydroxycyclohexa-2,4-diene-1-carboxylate + pyruvate  (cytosol)
   Genes: FHLAOEJC_01616

80. O-succinylbenzoate-CoA synthase, EC 4.2.1.113
   (1R,6R)-2-(3-carboxylatopropanoyl)-6-hydroxycyclohexa-2,4-diene-1-carboxylate => H2O + 2-succinatobenzoate  (cytosol)
   Genes: FHLAOEJC_01618

81. 2-Octaprenyl-3-methyl-6-methoxy-1,4-benzoquinol hydroxylase (NADPHl)
   5-methoxy-2-methyl-3-octaprenylhydroquinone + hydron + NADPH(4-) + dioxygen => 3-demethylubiquinol-8 + H2O + NADP(3-)  (cytosol)
   Genes: FHLAOEJC_03729

82. 2-Octaprenylphenol hydroxylase (NADPH)
   2-octaprenylphenol + hydron + NADPH(4-) + dioxygen => 3-(all-trans-octaprenyl)benzene-1,2-diol + H2O + NADP(3-)  (cytosol)
   Genes: FHLAOEJC_01006

83. alanine transaminase
   L-alanine + pyridoxal 5'-phosphate(2-) => pyridoxamine 5'-phosphate(1-) + pyruvate  (cytosol)
   Genes: FHLAOEJC_03438 or FHLAOEJC_01334

84. pyridoxamine 5'-phosphate oxidase, EC 1.4.3.5
   H2O + dioxygen + pyridoxamine 5'-phosphate(1-) => hydrogen peroxide + ammonium + pyridoxal 5'-phosphate(2-)  (cytosol)
   Genes: FHLAOEJC_02385

85. D-alanine transaminase
   D-alanine + pyridoxal 5'-phosphate(2-) => pyridoxamine 5'-phosphate(1-) + pyruvate  (cytosol)
   Genes: FHLAOEJC_01334 or FHLAOEJC_03438

86. hypothetical enyme, EC 3.1.3.74
   H2O + pyridoxamine 5'-phosphate(1-) => phosphate + pyridoxaminium(1+)  (cytosol)

87. Pyridoxal 5-phosphate phosphatase, EC 3.1.3.74
   H2O + pyridoxal 5'-phosphate(2-) => phosphate + pyridoxal  (cytosol)
   Genes: FHLAOEJC_03925 or FHLAOEJC_00161 or FHLAOEJC_03628 or FHLAOEJC_03719

88. O-Phospho-4-hydroxy-L-threonine:2-oxoglutarate aminotransferase, EC 2.6.1.52
   L-glutamate(1-) + (R)-3-hydroxy-2-oxo-4-(phosphonatoooxy)butanoate <=> 2-oxoglutarate(2-) + 4-(phosphonatooxy)-L-threonine(2-)  (cytosol)
   Genes: FHLAOEJC_03332

89. pantothenate kinase, EC 2.7.1.33
   ATP(4-) + (R)-pantothenate => (R)-4'-phosphonatopantothenate(3-) + ADP(3-) + hydron  (cytosol)
   Genes: FHLAOEJC_04749

90. Pyridoxine 5-phosphate phosphatase, EC 3.1.3.74
   H2O + pyridoxine 5'-phosphate(2-) => phosphate + pyridoxine  (cytosol)
   Genes: FHLAOEJC_03628

91. pyridoxine kinase, EC 2.7.1.35
   ATP(4-) + pyridoxine => ADP(3-) + hydron + pyridoxine 5'-phosphate(2-)  (cytosol)
   Genes: FHLAOEJC_01472

92. pyridoxine 5'-phosphate oxidase, EC 1.4.3.5
   dioxygen + pyridoxine 5'-phosphate(2-) => hydrogen peroxide + pyridoxal 5'-phosphate(2-)  (cytosol)
   Genes: FHLAOEJC_02385

93. nicotinamidase, EC 3.5.1.19
   H2O + nicotinamide => nicotinate + ammonium  (cytosol)
   Genes: FHLAOEJC_02624

94. nicotinic acid mononucleotide pyrophosphorylase, EC 6.3.4.21
   ATP(4-) + H2O + nicotinate + 5-O-phosphonato-alpha-D-ribofuranosyl diphosphate(5-) => ADP(3-) + nicotinate D-ribonucleotide(2-) + phosphate + diphosphate(3-)  (cytosol)
   Genes: FHLAOEJC_03304

95. thiazole phosphate synthesis
   ATP(4-) + L-cysteine zwitterion + 1-deoxy-D-xylulose 5-phosphate(2-) + L-tyrosine => p-hydroxybenzyl alcohol + 4-methyl-5-(2-phosphonatooxyethyl)thiazole(2-) + L-alanine + adenosine 5'-monophosphate(2-) + CO2 + H2O + hydron + diphosphate(3-)  (cytosol)
   Genes: FHLAOEJC_00742

96. triphosphoribosyl-dephospho-CoA synthase, EC 2.4.2.52
   ATP(4-) + 3'-dephospho-CoA(2-) => 2'-(5-triphosphoribosyl)-3'-dephospho-CoA(6-) + adenine  (cytosol)
   Genes: FHLAOEJC_03619

97. thiamine-phosphate kinase, EC 2.7.4.16
   ATP(4-) + thiamine(1+) monophosphate(2-) => ADP(3-) + thiamine(1+) diphosphate(3-)  (cytosol)
   Genes: FHLAOEJC_03965

98. thiamin pyrophosphatase, EC 3.6.1, 3.6.1.-, 3.6.1.15
   H2O + thiamine(1+) diphosphate(3-) => hydron + phosphate + thiamine(1+) monophosphate(2-)  (cytosol)
   Genes: FHLAOEJC_02968

99. riboflavin synthase, EC 2.5.1.9
   2 6,7-dimethyl-8-(1-D-ribityl)lumazine => 5-amino-6-(D-ribitylamino)uracil + riboflavin  (cytosol)
   Genes: FHLAOEJC_02352

100. hydroxymethylpyrimidine kinase (ATP), EC 2.7.1.49
   4-amino-5-hydroxymethyl-2-methylpyrimidine + ATP(4-) => 4-amino-2-methyl-5-phosphonatooxymethylpyrimidine(2-) + ADP(3-) + hydron  (cytosol)
   Genes: FHLAOEJC_01812 or FHLAOEJC_01472

101. phosphomethylpyrimidine kinase, EC 2.7.4.7
   4-amino-2-methyl-5-phosphonatooxymethylpyrimidine(2-) + ATP(4-) => 4-amino-2-methyl-5-diphosphonatooxymethylpyrimidine(3-) + ADP(3-)  (cytosol)
   Genes: FHLAOEJC_01812

102. 2-Methyl-4-amino-5-hydroxymethylpyrimidine diphosphatase
   4-amino-2-methyl-5-diphosphonatooxymethylpyrimidine(3-) + H2O => 4-amino-2-methyl-5-phosphonatooxymethylpyrimidine(2-) + hydron + phosphate  (cytosol)
   Genes: FHLAOEJC_03925 or FHLAOEJC_02968

103. isochorismate synthase, EC 5.4.4.2
   chorismate(2-) <=> isochorismate(2-)  (cytosol)
   Genes: FHLAOEJC_01614

104. isochorismatase, EC 3.3.2.1
   H2O + isochorismate(2-) => 2,3-dihydroxy-2,3-dihydrobenzoate + pyruvate  (cytosol)
   Genes: FHLAOEJC_03797

105. glutamate-1-semialdehyde aminotransferase, EC 5.4.3.8
   (S)-4-amino-5-oxopentanoic acid <=> 5-aminolevulinic acid  (cytosol)
   Genes: FHLAOEJC_04187

106. porphobilinogen synthase, EC 4.2.1.24
   2 5-aminolevulinic acid => 2 H2O + hydron + porphobilinogen(1-)  (cytosol)
   Genes: FHLAOEJC_04076

107. hydroxymethylbilane synthase, EC 2.5.1.61, 4.3.1.8
   H2O + 4 porphobilinogen(1-) => preuroporphyrinogen(8-) + 4 ammonium  (cytosol)
   Genes: FHLAOEJC_00135

108. uroporphyrinogen-III synthase, EC 4.2.1.75
   preuroporphyrinogen(8-) => H2O + uroporphyrinogen III(8-)  (cytosol)
   Genes: FHLAOEJC_00134

109. uroporphyrinogen methyltransferase, EC 2.1.1.107
   2 (S)-S-adenosyl-L-methionine + uroporphyrinogen III(8-) => 2 S-adenosyl-L-homocysteine zwitterion + precorrin-2(7-) + hydron  (cytosol)
   Genes: FHLAOEJC_00487

110. 4-amino-4-deoxychorismate synthase, EC 2.6.1.85
   chorismate(2-) + L-glutamine => 4-amino-4-deoxychorismate(1-) + L-glutamate(1-)  (cytosol)
   Genes: FHLAOEJC_02663 and FHLAOEJC_00495

111. 4-aminobenzoate synthase, EC 4.1.3.38
   4-amino-4-deoxychorismate(1-) => 4-aminobenzoate + hydron + pyruvate  (cytosol)
   Genes: FHLAOEJC_03027 or FHLAOEJC_04613

112. dihydropteroate synthase, EC 2.5.1.15
   4-aminobenzoate + (2-amino-4-hydroxy-7,8-dihydropteridin-6-yl)methyl diphosphate(3-) => 7,8-dihydropteroate + diphosphate(3-)  (cytosol)
   Genes: FHLAOEJC_00664

113. dihydrofolate synthase, EC 6.3.2.12, 6.3.2.17
   ATP(4-) + 7,8-dihydropteroate + L-glutamate(1-) => ADP(3-) + dihydrofolate(2-) + hydron + phosphate  (cytosol)
   Genes: FHLAOEJC_01566

114. p-aminobenzoyl-glutamate hydrolase
   N-(4-aminobenzoyl)-L-glutamate + H2O <=> 4-aminobenzoate + L-glutamate(1-)  (cytosol)
   Genes: GAP

115. gamma-glutamylcysteine synthetase, EC 6.3.2.2
   ATP(4-) + L-cysteine zwitterion + L-glutamate(1-) => ADP(3-) + L-gamma-glutamyl-L-cysteinate(1-) + hydron + phosphate  (cytosol)
   Genes: FHLAOEJC_01208

116. glutathione synthetase, EC 6.3.2.3
   ATP(4-) + L-gamma-glutamyl-L-cysteinate(1-) + glycine => ADP(3-) + glutathionate(1-) + hydron + phosphate  (cytosol)
   Genes: FHLAOEJC_00961

117. nicotinamide-nucleotide amidase, EC 3.5.1.42
   H2O + NMN(-) => ammonium + nicotinate D-ribonucleotide(2-)  (cytosol)
   Genes: FHLAOEJC_01196

118. NAD synthase (nh3), EC 6.3.1.5, 6.3.5.1
   ATP(4-) + deamido-NAD(2-) + ammonium => adenosine 5'-monophosphate(2-) + hydron + NAD(1-) + diphosphate(3-)  (cytosol)
   Genes: FHLAOEJC_02585

119. 1-Deoxy-D-xylulose kinase, EC 2.7.1
   ATP(4-) + 1-deoxy-D-xylulose => ADP(3-) + 1-deoxy-D-xylulose 5-phosphate(2-) + hydron  (cytosol)
   Genes: FHLAOEJC_00259

120. 3-methyl-2-oxobutanoate hydroxymethyltransferase, EC 2.1.2.11
   3-methyl-2-oxobutanoate + H2O + (6R)-5,10-methylenetetrahydrofolate(2-) => 2-dehydropantoate + (6S)-5,6,7,8-tetrahydrofolate(2-)  (cytosol)
   Genes: FHLAOEJC_04202

121. thiamine kinase, EC 2.7.1.89
   ATP(4-) + thiamine(1+) => ADP(3-) + hydron + thiamine(1+) monophosphate(2-)  (cytosol)
   Genes: FHLAOEJC_03016

122. Chorismate pyruvate lyase, EC 4.1.3.40
   chorismate(2-) => 4-hydroxybenzoate + pyruvate  (cytosol)
   Genes: FHLAOEJC_04613 or FHLAOEJC_03027

123. L-aspartate oxidase
   L-aspartate(1-) + ubiquinone-8 => hydron + iminoaspartate + ubiquinol-8  (cytosol)
   Genes: FHLAOEJC_01295

124. quinolinate synthase, EC 2.5.1.72
   glycerone phosphate(2-) + iminoaspartate => 2 H2O + phosphate + quinolinate(2-)  (cytosol)
   Genes: FHLAOEJC_03644

125. L-aspartate oxidase, EC 1.5.99
   L-aspartate(1-) + fumarate(2-) => hydron + iminoaspartate + succinate(2-)  (cytosol)
   Genes: FHLAOEJC_01295

126. L-aspartate oxidase
   L-aspartate(1-) + menaquinone-8 => hydron + iminoaspartate + menaquinol-8  (cytosol)
   Genes: FHLAOEJC_01295

127. L-aspartate oxidase, EC 1.4.3.16
   L-aspartate(1-) + dioxygen => hydrogen peroxide + hydron + iminoaspartate  (cytosol)
   Genes: FHLAOEJC_01295

128. 2,3-dihydroxybenzoylserine hydrolase
   N-(2,3-dihydroxybenzoyl)-L-serinate + H2O => 2,3-dihydroxybenzoate + L-serine  (cytosol)

129. NMN nucleosidase, EC 3.2.2.14
   H2O + NMN(-) => hydron + nicotinamide + D-ribofuranose 5-phosphate(2-)  (cytosol)

130. adenosylmethionine-8-amino-7-oxononanoate transaminase, EC 2.6.1.62
   (8S)-8-amino-7-oxononanoic acid zwitterion + (S)-S-adenosyl-L-methionine <=> S-adenosyl-4-methylthio-2-oxobutanoate + (7R,8S)-7,8-diammoniononanoate  (cytosol)
   Genes: FHLAOEJC_03543

131. dethiobiotin synthase, EC 6.3.3.3
   ATP(4-) + CO2 + (7R,8S)-7,8-diammoniononanoate => ADP(3-) + (4R,5S)-dethiobiotin(1-) + 3 hydron + phosphate  (cytosol)
   Genes: FHLAOEJC_03539

132. glutathione hydralase (periplasmic), EC 3.4.19, 3.4.19.13
   glutathionate(1-) + H2O => L-cysteinylglycine zwitterion + L-glutamate(1-)  (periplasm)
   Genes: FHLAOEJC_00409

133. Malonyl-CoA methyltransferase
   (S)-S-adenosyl-L-methionine + malonyl-CoA(5-) => S-adenosyl-L-homocysteine zwitterion + malonyl-CoA methyl ester(4-)  (cytosol)
   Genes: FHLAOEJC_03540

134. tyrosine lyase, EC 4.1.99.19
   (S)-S-adenosyl-L-methionine + NADPH(4-) + L-tyrosine => p-cresol + 5'-deoxyadenosine + dehydroglycinate + hydron + L-methionine + NADP(3-)  (cytosol)
   Genes: FHLAOEJC_04734

135. carboxy-S-adenosyl-L-methionine synthase
   (S)-S-adenosyl-L-methionine + prephenate(2-) => S-adenosyl-S-carboxymethyl-L-homocysteine dizwitterion + H2O + keto-phenylpyruvate  (cytosol)
   Genes: FHLAOEJC_02100

136. 4-Hydroxy-L-threonine kinase, EC 2.7.1
   4-hydroxy-L-threonine + ATP(4-) => ADP(3-) + hydron + 4-(phosphonatooxy)-L-threonine(2-)  (cytosol)
   Genes: FHLAOEJC_04330

137. GTP cyclohydrolase II (25drapp), EC 3.5.4.25
   GTP(4-) + 3 H2O => 2,5-diamino-6-(1-D-ribosylamino)pyrimidin-4(3H)-one 5'-phosphate(2-) + formate + 2 hydron + diphosphate(3-)  (cytosol)
   Genes: FHLAOEJC_02830

138. GTP diphosphokinase, EC 2.7.6.5
   ATP(4-) + GTP(4-) => adenosine 5'-monophosphate(2-) + guanosine 3'-diphosphate 5'-triphosphate(7-) + hydron  (cytosol)
   Genes: FHLAOEJC_01115

139. guanosine 3'-diphosphate 5'-triphosphate 3'-diphosphatase, EC 3.1.7.2
   guanosine 3'-diphosphate 5'-triphosphate(7-) + H2O => GTP(4-) + diphosphate(3-)  (cytosol)
   Genes: FHLAOEJC_04903

140. GTP cyclohydrolase I, EC 3.5.4.16
   GTP(4-) + H2O => 7,8-dihydroneopterin 3'-triphosphate(4-) + formate + hydron  (cytosol)
   Genes: FHLAOEJC_01731

141. Dihydroneopterin triphosphate pyrophosphatase, EC 3.6.1.67
   7,8-dihydroneopterin 3'-triphosphate(4-) + H2O => 7,8-dihydroneopterin 3'-phosphate(2-) + hydron + diphosphate(3-)  (cytosol)
   Genes: FHLAOEJC_02146 or FHLAOEJC_04238

142. dihydroneopterin triphosphate 2'-epimerase, EC 5.1.99.
   7,8-dihydroneopterin 3'-triphosphate(4-) <=> 7,8-dihydromonapterin 3-triphosphate(4-)  (cytosol)
   Genes: FHLAOEJC_01578

143. 6-carboxy-5,6,7,8-tetrahydropterin synthase, EC 4.1.2.50
   7,8-dihydroneopterin 3'-triphosphate(4-) + H2O => acetaldehyde + 5,6,7,8-tetrahydropterin-6-carboxylate + hydron + triphosphate(4-)  (cytosol)
   Genes: FHLAOEJC_01132

144. guanosine-3',5'-bis(diphosphate) 3'-diphosphatase, EC 3.1.7.2
   H2O + guanosine 3',5'-bis(diphosphate)(6-) => GDP(3-) + diphosphate(3-)  (cytosol)
   Genes: FHLAOEJC_04903

145. GDP diphosphokinase, EC 2.7.6.5
   ATP(4-) + GDP(3-) => adenosine 5'-monophosphate(2-) + hydron + guanosine 3',5'-bis(diphosphate)(6-)  (cytosol)
   Genes: FHLAOEJC_01115 or FHLAOEJC_04903

Genes: FHLAOEJC_03438, FHLAOEJC_01334, FHLAOEJC_03968, FHLAOEJC_00811, FHLAOEJC_02352, FHLAOEJC_03465, FHLAOEJC_00146, FHLAOEJC_01454, FHLAOEJC_00342, FHLAOEJC_03961, FHLAOEJC_00134, FHLAOEJC_04727, FHLAOEJC_04168, FHLAOEJC_04731, FHLAOEJC_04892, FHLAOEJC_01472, FHLAOEJC_02385, FHLAOEJC_03332, FHLAOEJC_04345, FHLAOEJC_03752, FHLAOEJC_01812, FHLAOEJC_01254, FHLAOEJC_01614, FHLAOEJC_01618, FHLAOEJC_03796, FHLAOEJC_03797, FHLAOEJC_03925, FHLAOEJC_00161, FHLAOEJC_03628, FHLAOEJC_03719, FHLAOEJC_04187, FHLAOEJC_03962, FHLAOEJC_02904, FHLAOEJC_01145, FHLAOEJC_04229, FHLAOEJC_01648, FHLAOEJC_04887, FHLAOEJC_04169, FHLAOEJC_02830, FHLAOEJC_01152, FHLAOEJC_01570, FHLAOEJC_02663, FHLAOEJC_00495, FHLAOEJC_03027, FHLAOEJC_04613, FHLAOEJC_03753, FHLAOEJC_01115, FHLAOEJC_03895, FHLAOEJC_01459, FHLAOEJC_03208, FHLAOEJC_04614, FHLAOEJC_04749, FHLAOEJC_00654, FHLAOEJC_04235, FHLAOEJC_04308, FHLAOEJC_01196, FHLAOEJC_02624, FHLAOEJC_04205, FHLAOEJC_03539, FHLAOEJC_01208, FHLAOEJC_02585, FHLAOEJC_01923, FHLAOEJC_01924, FHLAOEJC_03965, FHLAOEJC_00259, FHLAOEJC_01306, FHLAOEJC_04284, FHLAOEJC_04076, FHLAOEJC_03813, FHLAOEJC_04202, FHLAOEJC_03016, FHLAOEJC_03809, FHLAOEJC_00284, FHLAOEJC_01731, FHLAOEJC_01566, FHLAOEJC_01295, FHLAOEJC_00664, FHLAOEJC_03644, FHLAOEJC_02840, FHLAOEJC_02968, FHLAOEJC_00177, FHLAOEJC_01133, FHLAOEJC_01134, FHLAOEJC_04903, FHLAOEJC_02146, FHLAOEJC_04238, FHLAOEJC_01578, FHLAOEJC_00135, FHLAOEJC_01144, FHLAOEJC_03304, FHLAOEJC_02421, FHLAOEJC_04288, FHLAOEJC_01925, FHLAOEJC_00986, FHLAOEJC_02636, FHLAOEJC_02243, FHLAOEJC_03957, FHLAOEJC_00104, FHLAOEJC_03543, FHLAOEJC_00961, FHLAOEJC_00200, FHLAOEJC_00183, FHLAOEJC_01619, FHLAOEJC_04203, FHLAOEJC_01023, FHLAOEJC_00487, FHLAOEJC_03619, FHLAOEJC_03798, FHLAOEJC_00168, FHLAOEJC_01561, FHLAOEJC_04182, FHLAOEJC_01730, FHLAOEJC_04802, FHLAOEJC_00409, FHLAOEJC_03540, FHLAOEJC_03928, FHLAOEJC_04451, FHLAOEJC_01132, FHLAOEJC_01616, FHLAOEJC_01005, FHLAOEJC_01615, FHLAOEJC_01617, FHLAOEJC_02326, FHLAOEJC_04734, FHLAOEJC_02100, FHLAOEJC_04330, FHLAOEJC_03729, FHLAOEJC_01006, GAP, FHLAOEJC_00742